GCF_964084875.1_Leuconostoc_carnosum_A1b-VegA_protein_gapfilled_noO2_appliedMedium (Shinzen31/models_gapfilled): biotin biosynthesis I
Organism: an organism or community that the file does not name
6 reactions and 5 genes.
The model file names no subsystems; reactions are grouped by the subsystem or pathway that their identifiers have in BiGG, VMH, KEGG or MetaCyc, so a group may be only a fragment of its pathway.

1. 3-oxo-glutaryl-[acp] methyl ester synthase
   Malonyl-acp-methyl-ester + Malonyl-acyl-carrierprotein- <-> 3-Ketoglutaryl-ACP-methyl-ester + CO2 + ACP  (cytosol)
   Genes: WP_150280782.1

2. 3-oxo-glutaryl-[acp] methyl ester reductase, EC 1.1.1.100
   NADPH + H+ + 3-Ketoglutaryl-ACP-methyl-ester <-> 3-Hydroxyglutaryl-ACP-methyl-ester + NADP  (cytosol)
   Genes: WP_150280783.1

3. RXN-11477, EC 4.2.1.59
   3-Hydroxyglutaryl-ACP-methyl-ester -> Enoylglutaryl-ACP-methyl-esters + H2O  (cytosol)
   Genes: WP_014974809.1 or WP_014974818.1

4. 3-oxo-pimeloyl-[acp] methyl ester reductase, EC 1.1.1.100
   3-Ketopimeloyl-ACP-methyl-esters + NADPH + H+ <-> NADP + 3-hydroxypimeloyl-ACP-methyl-esters  (cytosol)
   Genes: WP_150280783.1

5. RXN-11481, EC 4.2.1.59
   3-hydroxypimeloyl-ACP-methyl-esters -> Enoylpimeloyl-ACP-methyl-esters + H2O  (cytosol)
   Genes: WP_014974809.1 or WP_014974818.1

6. RXN-11482, EC 1.3.1.10
   NADPH + H+ + Enoylpimeloyl-ACP-methyl-esters <-> O-[S-(6-methoxycarbonylhexanoyl)pantetheine-4'-phosphoryl]-L-serine(1-) residue + NADP  (cytosol)
   Genes: WP_014974814.1